Clostridium_sp_L2_50_kbase_refined (hzauzqy/Exogenous-Nutrients): Citric acid cycle
Organism: an organism or community that the file does not name
7 reactions and 7 genes.

1. aconitase (half-reaction A, Citrate hydro-lyase) (ACONTa), EC 4.2.1.3
   Citrate ⇌ cis-Aconitate + Water  (cytosol)
   Genes: Clostridium_sp._L2-50.fna_assembly.RAST.CDS.310

2. aconitase (half-reaction B, Isocitrate hydro-lyase) (ACONTb), EC 4.2.1.3
   cis-Aconitate + Water ⇌ Isocitrate  (cytosol)
   Genes: Clostridium_sp._L2-50.fna_assembly.RAST.CDS.310

3. fumarate reductase (FRD3), EC 1.3.99.1
   2-Demethylmenaquinol 8 + Fumarate → 2-Demethylmenaquinone 8 + Succinate  (cytosol)

4. fumarate reductase (FRD7)
   Fumarate + Ubiquinol-8 → Ubiquinone-8 + Succinate  (cytosol)

5. Fumarase (FUM), EC 4.2.1.2
   Fumarate + Water ⇌ L-malate  (cytosol)
   Genes: Clostridium_sp._L2-50.fna_assembly.RAST.CDS.1087 or Clostridium_sp._L2-50.fna_assembly.RAST.CDS.1088

6. Oxaloacetate synthase, reversible (OAASr)
   Citrate + Coenzyme A + proton ⇌ Acetyl-CoA + Water + Oxaloacetate  (cytosol)
   Genes: Clostridium_sp._L2-50.fna_assembly.RAST.CDS.398 or Clostridium_sp._L2-50.fna_assembly.RAST.CDS.1622 or Clostridium_sp._L2-50.fna_assembly.RAST.CDS.1223

7. phosphoenolpyruvate carboxykinase (PPCKr)
   ATP + Oxaloacetate ⇌ ADP + Carbon dioxide + Phosphoenolpyruvate  (cytosol)
   Genes: Clostridium_sp._L2-50.fna_assembly.RAST.CDS.995